Nitrogen cycle - Streptomyces vinaceus
KEGG pathway svn01310
Organism: Streptomyces vinaceus (Prokaryotes > Bacteria > Actinomycetota > Streptomyces)
The steps and any description are KEGG's general ones. This genome's genes are matched to them by orthology.
Class: Pathway map

This map is essentially the same as map00910 Nitrogen metabolism, but an emphasis here is how chemical compounds are transformed as a biogeochemical cycle and how different microorganisms are involved in specific transformation processes represented by KEGG module M numbers. They include: nitrogen fixation of converting atmospheric nitrogen to ammonia by diazotrophs, such as Rhizobium and Klebsiella, nitrification or oxidation of ammonia to nitrite and nitrate by denitrifying bacteria, such as Nitrosospira, denitrification or reduction of nitrate ultimately to molecular nitrogen by denitrifying bacteria, such as Pseudomonas, dissimilatory nitrate reduction from nitrate to ammonia by many bacteria including Enterobacteria, and annamox or anaerobic ammonium oxidation for conversion of nitrite and ammonium ion directly to molecular nitrogen by certain Planctomycetota. In the nitrogen cycle, eukaryotes are involved only in the energy-consuming assimilatory nitrate reduction. More details of organism groups responsible for each transformation step can be viewed from Taxonomy mapping.

## Assimilatory nitrate reduction, nitrate => ammonia (module M00531, partly present)
(1) Nitrate => Nitrite. Nitrite + Acceptor + H2O <=> Nitrate + Reduced acceptor (R00798, EC 1.7.99.-). Catalysed by assimilatory nitrate reductase electron transfer subunit: CP980_14830; assimilatory nitrate reductase catalytic subunit: CP980_14835, CP980_19820.
(2) Nitrite => Ammonia. Ammonia + 3 NAD+ + 2 H2O <=> Nitrite + 3 NADH + 3 H+ (R00787, EC 1.7.1.15). Catalysed by nitrite reductase (NADH) large subunit: CP980_14825, CP980_22690; nitrite reductase (NADH) small subunit: nirD (CP980_22685).
